AGORA2 Streptococcus pneumoniae GA54354: Thiamine metabolism
Organism: Streptococcus pneumoniae GA54354
9 reactions and 12 genes.

1. tRNA uracil 4-sulfurtransferase
   Adenylyl-[ThiS protein] + S-sulfanylcysteine-[IscS protein] + NADPH <-> AMP + HS-[IscS protein] + NADP+ + Thiocarboxy-[ThiS protein]  (cytosol)
   Genes: 1105115.3.885_15.peg

2. thiazole phosphate synthesis
   ATP + L-cysteine + 1-deoxy-D-xylulose 5-phosphate + L-tyrosine -> 4-Hydroxy-benzyl alcohol + 4-Methyl-5-(2-phosphoethyl)-thiazole + L-alanine + AMP + CO2 + H2O + H+ + Diphosphate  (cytosol)
   Genes: unknown genes and CN62_RS08320
   MetaNetX MNXR69971

3. thiamine-phosphate diphosphorylase, EC 2.5.1.3
   2-Methyl-4-amino-5-hydroxymethylpyrimidine diphosphate + 4-Methyl-5-(2-phosphoethyl)-thiazole + H+ -> Diphosphate + Thiamin monophosphate  (cytosol)
   Genes: CN62_RS06605 or CN62_RS06570
   MetaNetX MNXR55960

4. Thiamine-phosphate diphosphorylase
   2-Methyl-4-amino-5-hydroxymethylpyrimidine diphosphate + 4-Methyl-5-[2-(phosphonooxy)ethyl]-1,3-thiazole-2-carboxylate + 2 H+ <-> CO2 + Diphosphate + Thiamin monophosphate  (cytosol)
   Genes: 1105115.3.705_5.peg or 1105115.3.712_5.peg

5. Thiamin Pyrophosphokinase (Ec 2.7.6.2)
   ATP + Thiamin -> AMP + H+ + Thiamine diphosphate  (cytosol)
   Genes: CN62_RS12380
   KEGG R00619; MetaNetX MNXR104886

6. thiaminase, EC 3.5.99.2
   H2O + Thiamin -> 4-Amino-5-hydroxymethyl-2-methylpyrimidine + 4-Methyl-5-(2-hydroxyethyl)-thiazole + H+  (cytosol)
   Genes: CN62_RS06590
   MetaNetX MNXR5106

7. hydroxymethylpyrimidine kinase (ATP), EC 2.7.1.49
   4-Amino-5-hydroxymethyl-2-methylpyrimidine + ATP -> 4-Amino-2-methyl-5-phosphomethylpyrimidine + ADP + H+  (cytosol)
   Genes: CN62_RS06610
   MetaNetX MNXR2985

8. phosphomethylpyrimidine kinase, EC 2.7.4.7
   4-Amino-2-methyl-5-phosphomethylpyrimidine + ATP -> 2-Methyl-4-amino-5-hydroxymethylpyrimidine diphosphate + ADP  (cytosol)
   Genes: 1105115.3.713_18.peg
   MetaNetX MNXR69768

9. hydroxyethylthiazole kinase, EC 2.7.1.50
   4-Methyl-5-(2-hydroxyethyl)-thiazole + ATP -> 4-Methyl-5-(2-phosphoethyl)-thiazole + ADP + H+  (cytosol)
   Genes: CN62_RS06600 or CN62_RS06565
   MetaNetX MNXR2946